One subsystem of 1354.41 (emmamglass/PATHGENN), a genome-scale metabolic model of Enterococcus hirae: 20 reactions and 28 genes.
The model file names no subsystems; reactions are grouped by the subsystem or pathway that their identifiers have in BiGG, VMH, KEGG or MetaCyc, so a group may be only a fragment of its pathway.
The model names genes by KEGG entries, such as pvl:AOB99_08105. These are probably homologs, not this organism's own genes.

1. Ribokinase, EC 2.7.1.15
   ATP + D-Ribose <-> ADP + ribose-5-phosphate + H+  (cytosol)
   Genes: pvl:AOB99_08105 or sera:Ser39006_001455 or ehr:EHR_02125 or mbj:KQ51_01759 or phau:PH4a_17015

2. 5-phosphoribose pyrophosphorylase, EC 2.7.6.1
   ATP + ribose-5-phosphate <-> AMP + H+ + PRPP  (cytosol)
   Genes: ehr:EHR_07080 or ehr:EHR_05625

3. 5-phosphoribose isomerase, EC 5.3.1.6
   ribose-5-phosphate <-> D-Ribulose5-phosphate  (cytosol)
   Genes: ehr:EHR_04645

4. Phosphogluconate Dehydrogenase (Decarboxylating), EC 1.1.1.351, 1.1.1.44
   6-Phospho-D-gluconate + NADP <-> NADPH + CO2 + D-Ribulose5-phosphate  (cytosol)
   Genes: ehr:EHR_13990 or snu:SPNA45_01674

5. Erythrose-4-Phosphate Epimerase, EC 5.1.3.1
   D-Ribulose5-phosphate <-> D-Xylulose5-phosphate  (cytosol)
   Genes: ehr:EHR_05710 or cml:BN424_1535

6. Transketolase, EC 2.2.1.1
   D-Xylulose5-phosphate + alpha-D-Ribose 5-phosphate <-> Sedoheptulose7-phosphate + Glyceraldehyde3-phosphate  (cytosol)
   Genes: emu:EMQU_2570 or ehr:EHR_12335 or ecas:ECBG_01696 or apv:Apar_0129

7. D-Fructose 6-phosphate:D-glyceraldehyde-3-phosphate glycolaldehyde transferase, EC 2.2.1.1
   D-Xylulose5-phosphate + D-Erythrose4-phosphate <-> Glyceraldehyde3-phosphate + 6-O-phosphonato-beta-D-fructofuranose  (cytosol)
   Genes: emu:EMQU_2570 or ehr:EHR_12335 or ecas:ECBG_01696 or apv:Apar_0129

8. 2-Deoxy-D-Ribose-5-Phosphate Acetaldehyde-Lyase (D-Glyceraldehyde-3-Phosphate-Forming), EC 4.1.2.4
   deoxyribose-5-phosphate <-> Acetaldehyde + Glyceraldehyde3-phosphate  (cytosol)
   Genes: ehr:EHR_04700

9. 2-Dehydro-3-Deoxy-D-Gluconate-6-Phosphate D-Glyceraldehyde-3-Phosphate-Lyase, EC 4.1.2.-, 4.1.2.14
   2-Keto-3-deoxy-6-phosphogluconate <-> Pyruvate + Glyceraldehyde3-phosphate  (cytosol)
   Genes: str:Sterm_0677

10. D-Arabino-Hex-3-Ulose-6-Phosphate Isomerase, EC 5.3.1.27
   D-arabino-6-Phospho-hex-3-ulose <-> 6-O-phosphonato-beta-D-fructofuranose  (cytosol)
   Genes: mcub:MCBB_0119

11. Phosphoglucomutase, EC 5.4.2.2, 5.4.2.7
   Ribose 1-phosphate <-> alpha-D-Ribose 5-phosphate  (cytosol)
   Genes: ehr:EHR_08815 or ehr:EHR_04670 or salx:SALLE_v1c03860

12. ATP:(R)-glycerate 2-phosphotransferase, EC 2.7.1.-, 2.7.1.165, 2.7.1.31
   ATP + Glycerate <-> 2-Phospho-D-glycerate + ADP + H+  (cytosol)
   Genes: eft:M395_03135

13. 2-Deoxy-D-ribose 1-phosphate 1,5-phosphomutase, EC 5.4.2.7
   deoxyribose-1-phosphate <-> deoxyribose-5-phosphate  (cytosol)
   Genes: ehr:EHR_04670

14. Deoxyribokinase, EC 2.7.1.15
   deoxyribose-5-phosphate + ADP + H+ <-> Thyminose + ATP  (cytosol)
   Genes: pvl:AOB99_08105 or sera:Ser39006_001455 or ehr:EHR_02125 or mbj:KQ51_01759 or phau:PH4a_17015

15. 6-phosphoglucose dehydrogenase, EC 1.1.1.49
   NADP + beta-D-Glucose 6-phosphate <-> 6-phospho-D-glucono-1-5-lactone + NADPH + H+  (cytosol)
   Genes: ehr:EHR_00325

16. 6-Phosphogluconolactonase, EC 3.1.1.31
   H2O + 6-phospho-D-glucono-1-5-lactone <-> H+ + 6-Phospho-D-gluconate  (cytosol)
   Genes: ehr:EHR_02175

17. Gluconokinase, EC 2.7.1.12
   GLCN + ATP <-> ADP + H+ + 6-Phospho-D-gluconate  (cytosol)
   Genes: ehr:EHR_05225

18. ATP:2-dehydro-3-deoxy-D-gluconate 6-phosphotransferase, EC 2.7.1.45
   2-keto-3-deoxygluconate + ATP <-> 2-Dehydro-3-deoxy-D-galactonate 6-phosphate + ADP + H+  (cytosol)
   Genes: ehr:EHR_01535

19. beta-D-Glucose:NADP+ 1-oxoreductase, EC 1.1.1.119, 1.1.1.47
   NADP + beta-D-Glucose <-> Gluconolactone + NADPH + H+  (cytosol)
   Genes: ehr:EHR_10355

20. beta-D-Glucose:NAD+ 1-oxoreductase, EC 1.1.1.118, 1.1.1.47
   NAD + beta-D-Glucose <-> NADH + H+ + Gluconolactone  (cytosol)
   Genes: ehr:EHR_10355

Subsystem: Pentose phosphate pathway